Onthocola_B_stercoravium_corn_gapFilled_adapted (ParkinsonLab/Chicken_microbiome): resorcinol degradation
Organism: an organism or community that the file does not name
3 reactions and 1 gene.

1. 3-oxoadipate:NAD+ oxidoreductase (rxn02141_c0), EC 1.3.1.32
   H+ + NADH + Maleylacetate => NAD + 3-Oxoadipate  (cytosol)
   Genes: k141_208_279_1709

2. 3-oxoadipate:NADP+ oxidoreductase (rxn02142_c0), EC 1.3.1.32
   H+ + NADPH + Maleylacetate => NADP + 3-Oxoadipate  (cytosol)
   Genes: k141_208_279_1709

3. maleylacetate reductase (rxn16086_c0), EC 1.3.1.32
   H+ + NADH + 5-Methylmaleylacetate => NAD + 2-Methyl-3-oxoadipate  (cytosol)
   Genes: k141_208_279_1709